UTP and CTP dephosphorylation I in an organism or community that the file does not name
Subsystem of Fischerella-sp-NIES-3754 (paromita98/RECONSTRUCTION-OF-GENOME-SCALE-METABOLIC-MODEL), a genome-scale metabolic model of an organism or community that the file does not name. It holds 31 reactions and 16 genes.

1. ATP phosphohydrolase (protein-secreting), EC 7.1.2.2, 3.6.3.14
   H2O + ATP → Phosphate + H+ + ADP  (cytosol)
   Genes: NZ_AP017305_1_3991529_3993037 or NZ_AP017305_1_1589378_1587714 or NZ_AP017305_1_1979844_1978474 or NZ_AP017305_1_2158480_2157734 or NZ_AP017305_1_2527697_2529160 or NZ_AP017305_1_2606310_2605150 or NZ_AP017305_1_3289421_3287631 or NZ_AP017305_1_3666786_3666019 or NZ_AP017305_1_3685748_3687217 or NZ_AP017305_1_459055_457340 or NZ_AP017305_1_4857315_4855636 or NZ_AP017305_1_5140669_5141430 or NZ_AP017305_1_5243425_5241941 or NZ_AP017305_1_5541099_5539606

2. UTP phosphohydrolase, EC 3.6.1.15
   H2O + UTP → Phosphate + H+ + UDP  (cytosol)

3. Adenosine 5'-monophosphate phosphohydrolase, EC 3.1.3.5
   H2O + AMP → Phosphate + Adenosine  (cytosol)
   Genes: NZ_AP017305_1_5459345_5458563

4. GTP phosphohydrolase (vesicle-releasing), EC 3.6.1.15
   H2O + GTP → Phosphate + H+ + GDP  (cytosol)

5. Cytidine-5'-monophosphate phosphohydrolase, EC 3.1.3.5
   H2O + CMP → Phosphate + Cytidine  (cytosol)
   Genes: NZ_AP017305_1_5459345_5458563

6. UTP:ammonia ligase(ADP-forming), EC 6.3.4.2
   NH3 + ATP + UTP → Phosphate + 2 H+ + ADP + CTP  (cytosol)
   Genes: NZ_AP017305_1_4938529_4936943

7. CTP phosphohydrolase, EC 3.6.1.15
   H2O + CTP → Phosphate + H+ + CDP  (cytosol)

8. UTP:L-glutamine amido-ligase (ADP-forming), EC 6.3.4.2
   H2O + ATP + L-Glutamine + UTP → Phosphate + 2 H+ + ADP + L-Glutamate + CTP  (cytosol)
   Genes: NZ_AP017305_1_4938529_4936943

9. Thiamin diphosphate phosphohydrolase, EC 3.6.1.15
   H2O + TPP → Phosphate + 2 H+ + Thiamine phosphate  (cytosol)

10. ITP phosphohydrolase, EC 3.6.1.15
   H2O + ITP → Phosphate + H+ + IDP  (cytosol)

11. Uridine 5'-monophosphate phosphohydrolase, EC 3.1.3.5
   H2O + UMP → Phosphate + Uridine  (cytosol)
   Genes: NZ_AP017305_1_5459345_5458563

12. Inosine 5'-monophosphate phosphohydrolase, EC 3.1.3.5
   H2O + IMP → Phosphate + Inosine  (cytosol)
   Genes: NZ_AP017305_1_5459345_5458563

13. Guanosine 5'-monophosphate phosphohydrolase, EC 3.1.3.5
   H2O + GMP → Phosphate + Guanosine  (cytosol)
   Genes: NZ_AP017305_1_5459345_5458563

14. Thymidylate 5'-phosphohydrolase, EC 3.1.3.5
   H2O + dTMP → Phosphate + Thymidine  (cytosol)
   Genes: NZ_AP017305_1_5459345_5458563

15. 2'-Deoxycytidine 5'-monophosphate phosphohydrolase, EC 3.1.3.5
   H2O + dCMP → Phosphate + Deoxycytidine  (cytosol)
   Genes: NZ_AP017305_1_5459345_5458563

16. 2'-Deoxyguanosine 5'-monophosphate phosphohydrolase, EC 3.1.3.5
   H2O + dGMP → Phosphate + Deoxyguanosine  (cytosol)
   Genes: NZ_AP017305_1_5459345_5458563

17. 2'-Deoxyadenosine 5'-monophosphate phosphohydrolase, EC 3.1.3.5
   H2O + dAMP → Phosphate + Deoxyadenosine  (cytosol)
   Genes: NZ_AP017305_1_5459345_5458563

18. 2'-Deoxyuridine 5'-monophosphate phosphohydrolase, EC 3.1.3.5
   H2O + dUMP → Phosphate + Deoxyuridine  (cytosol)
   Genes: NZ_AP017305_1_5459345_5458563

19. NTP phosphohydrolase, EC 3.6.1.15
   H2O + NTP → Phosphate + H+ + NDP  (cytosol)

20. Nicotinamide ribonucleotide phosphohydrolase, EC 3.1.3.5
   H2O + Nicotinamide ribonucleotide → Phosphate + N-Ribosylnicotinamide  (cytosol)
   Genes: NZ_AP017305_1_5459345_5458563

21. dUTP nucleotidohydrolase, EC 3.6.1.15
   H2O + dUTP → Phosphate + H+ + dUDP  (cytosol)

22. Xanthosine 5'-phosphate phosphohydrolase, EC 3.1.3.5
   H2O + XMP → Phosphate + Xanthosine  (cytosol)
   Genes: NZ_AP017305_1_5459345_5458563

23. Nicotinate D-ribonucleotide phosphohydrolase, EC 3.1.3.5
   H2O + Nicotinate ribonucleotide → Phosphate + Nicotinate D-ribonucleoside  (cytosol)
   Genes: NZ_AP017305_1_5459345_5458563

24. 5'-ribonucleotide phosphohydrolase, EC 3.1.3.5
   H2O + 5'-Ribonucleotide → Phosphate + H+ + Ribonucleoside  (cytosol)
   Genes: NZ_AP017305_1_5459345_5458563

25. 5'-nucleotidase (dIMP), EC 3.1.3.5
   H2O + dIMP → Phosphate + Deoxyinosine  (cytosol)
   Genes: NZ_AP017305_1_5459345_5458563

26. nucleoside-triphosphatase (dITP), EC 3.6.1.15
   H2O + dITP → Phosphate + H+ + dIDP  (cytosol)

27. nucleoside-triphosphatase (XTP), EC 3.6.1.15
   H2O + XTP → Phosphate + H+ + XDP  (cytosol)

28. nucleoside triphosphate phosphohydrolase, EC 3.6.1.15
   H2O + dGTP → Phosphate + H+ + dGDP  (cytosol)

29. nucleoside triphosphate phosphohydrolase, EC 3.6.1.15
   H2O + dATP → Phosphate + H+ + dADP  (cytosol)

30. nucleoside triphosphate phosphohydrolase, EC 3.6.1.15
   H2O + dCTP → Phosphate + H+ + dCDP  (cytosol)

31. NUCLEOSIDE-TRIPHOSPHATASE-RXN, EC 3.6.1.15
   H2O + TTP → Phosphate + H+ + dTDP  (cytosol)

Genes: NZ_AP017305_1_3991529_3993037, NZ_AP017305_1_1589378_1587714, NZ_AP017305_1_1979844_1978474, NZ_AP017305_1_2158480_2157734, NZ_AP017305_1_2527697_2529160, NZ_AP017305_1_2606310_2605150, NZ_AP017305_1_3289421_3287631, NZ_AP017305_1_3666786_3666019, NZ_AP017305_1_3685748_3687217, NZ_AP017305_1_459055_457340, NZ_AP017305_1_4857315_4855636, NZ_AP017305_1_5140669_5141430, NZ_AP017305_1_5243425_5241941, NZ_AP017305_1_5541099_5539606, NZ_AP017305_1_5459345_5458563, NZ_AP017305_1_4938529_4936943